Cardiolipin Biosynthesis CL(18:0/16:1(9Z)/22:5(7Z,10Z,13Z,16Z,19Z)/22:5(4Z,7Z,10Z,13Z,16Z)) (SMP0069454, PW070467)

Organism: Mus musculus
Category: Metabolic

Summary:
Cardiolipin (CL) is an important component of the inner mitochondrial membrane where it constitutes about 20% of the total lipid composition. It is essential for the optimal function of numerous enzymes that are involved in mitochondrial energy metabolism (Wikipedia). Cardiolipin biosynthesis occurs mainly in the mitochondria, but there also exists an alternative synthesis route for CDP-diacylglycerol that takes place in the endoplasmic reticulum. This second route may supplement this pathway. All membrane-localized enzymes are coloured dark green in the image. First, dihydroxyacetone phosphate (or glycerone phosphate) from glycolysis is used by the cytosolic enzyme glycerol-3-phosphate dehydrogenase [NAD(+)] to synthesize sn-glycerol 3-phosphate. Second, the mitochondrial outer membrane enzyme glycerol-3-phosphate acyltransferase esterifies an acyl-group to the sn-1 position of sn-glycerol 3-phosphate to form 1-acyl-sn-glycerol 3-phosphate (lysophosphatidic acid or LPA). Third, the enzyme 1-acyl-sn-glycerol-3-phosphate acyltransferase converts LPA into phosphatidic acid (PA or 1,2-diacyl-sn-glycerol 3-phosphate) by esterifying an acyl-group to the sn-2 position of the glycerol backbone. PA is then transferred to the inner mitochondrial membrane to continue cardiolipin synthesis. Fourth, magnesium-dependent phosphatidate cytidylyltransferase catalyzes the conversion of PA into CDP-diacylglycerol. Fifth, CDP-diacylglycerol--glycerol-3-phosphate 3-phosphatidyltransferase synthesizes phosphatidylglycerophosphate (PGP). Sixth, phosphatidylglycerophosphatase and protein-tyrosine phosphatase dephosphorylates PGP to form phosphatidylglycerol (PG). Last, cardiolipin synthase catalyzes the synthesis of cardiolipin by transferring a phosphatidyl group from a second CDP-diacylglycerol to PG. It requires a divalent metal cation cofactor.

Reactions and transport:
1. NADH + Dihydroxyacetone phosphate + Hydrogen Ion => NAD + Glycerol 3-phosphate; catalysed by Glycerol-3-phosphate dehydrogenase [NAD(+)], cytoplasmic (Gpd1)
2. Stearoyl-CoA + Glycerol 3-phosphate => Coenzyme A + LPA(18:0/0:0); catalysed by Glycerol-3-phosphate acyltransferase 1, mitochondrial (Gpam)
3. LPA(18:0/0:0) + Palmitoleyl-CoA => Coenzyme A + PA(18:0/16:1(9Z)); catalysed by 1-acyl-sn-glycerol-3-phosphate acyltransferase epsilon (Agpat5)
4. Transport: PA(18:0/16:1(9Z)) [Mitochondrial Outer Membrane] => PA(18:0/16:1(9Z)) [Mitochondrial Inner Membrane]
5. Cytidine triphosphate + PA(18:0/16:1(9Z)) => Pyrophosphate + CDP-DG(18:0/16:1(9Z)); catalysed by Phosphatidate cytidylyltransferase 2 (Cds2); EC 2.7.7.41
6. CDP-DG(18:0/16:1(9Z)) + Glycerol 3-phosphate => Cytidine monophosphate + PGP(18:0/16:1(9Z)); catalysed by CDP-diacylglycerol--glycerol-3-phosphate 3-phosphatidyltransferase, mitochondrial (Pgs1); EC 2.7.8.5
7. Water + PGP(18:0/16:1(9Z)) => PG(18:0/16:1(9Z)) + Phosphate; catalysed by Phosphatidylglycerophosphatase and protein-tyrosine phosphatase 1 (Ptpmt1)
8. PG(18:0/16:1(9Z)) + CDP-DG(22:5(7Z,10Z,13Z,16Z,19Z)/22:5(4Z,7Z,10Z,13Z,16Z)) => Cytidine monophosphate + CL(18:0/16:1(9Z)/22:5(7Z,10Z,13Z,16Z,19Z)/22:5(4Z,7Z,10Z,13Z,16Z)); catalysed by Cardiolipin synthase (CMP-forming) (Crls1)

Linked pathways:
Glycolysis via Dihydroxyacetone phosphate

Proteins:
Glycerol-3-phosphate acyltransferase 1, mitochondrial (Gpam, Q61586); Phosphatidylglycerophosphatase and protein-tyrosine phosphatase 1 (Ptpmt1, Q66GT5); CDP-diacylglycerol--glycerol-3-phosphate 3-phosphatidyltransferase, mitochondrial (Pgs1, Q8BHF7); Phosphatidate cytidylyltransferase 2 (Cds2, Q99L43); 1-acyl-sn-glycerol-3-phosphate acyltransferase epsilon (Agpat5, Q9D1E8); Cardiolipin synthase (CMP-forming) (Crls1, Q80ZM8); Glycerol-3-phosphate dehydrogenase [NAD(+)], cytoplasmic (Gpd1, P13707)

Metabolites:
CDP-DG(18:0/16:1(9Z)); CDP-DG(22:5(7Z,10Z,13Z,16Z,19Z)/22:5(4Z,7Z,10Z,13Z,16Z)); CL(18:0/16:1(9Z)/22:5(7Z,10Z,13Z,16Z,19Z)/22:5(4Z,7Z,10Z,13Z,16Z)); Coenzyme A; Cytidine monophosphate; Cytidine triphosphate; Dihydroxyacetone phosphate; Glycerol 3-phosphate; Hydrogen Ion; LPA(18:0/0:0); NAD; NADH; PA(18:0/16:1(9Z)); PG(18:0/16:1(9Z)); PGP(18:0/16:1(9Z)); Palmitoleyl-CoA; Phosphate; Pyrophosphate; Stearoyl-CoA; Water